One subsystem of tyellowstonii (SophiaSantos/DesignOptimizationMicrobialCommunities), a genome-scale metabolic model of an organism or community that the file does not name: 17 reactions.
The model file names no subsystems; reactions are grouped by the subsystem or pathway that their identifiers have in BiGG, VMH, KEGG or MetaCyc, so a group may be only a fragment of its pathway.

reaction | equation | compartment | EC | gene rule | PMID
S-Adenosyl-L-methionine + GTP + Reduced ferredoxin <=> 5'-Deoxyadenosine + L-Methionine + Oxidized ferredoxin + (8S)-3',8-Cyclo-7,8-dihydroguanosine 5'-triphosphate | Reduced ferredoxin + S-Adenosyl-L-methionine + GTP ⇌ 5'-Deoxyadenosine + L-Methionine + (8S)-3',8-Cyclo-7,8-dihydroguanosine 5'-triphosphate + Oxidized ferredoxin | cytoplasmic | - | - | -
GTP + H2O => Formamidopyrimidine nucleoside triphosphate | GTP + H2O → Formamidopyrimidine nucleoside triphosphate | cytoplasmic | - | - | -
Formamidopyrimidine nucleoside triphosphate + H2O <=> 2,5-Diaminopyrimidine nucleoside triphosphate + Formate | Formamidopyrimidine nucleoside triphosphate + H2O ⇌ 2,5-Diaminopyrimidine nucleoside triphosphate + Formate | cytoplasmic | - | - | -
2,5-Diaminopyrimidine nucleoside triphosphate <=> 2,5-Diamino-6-(5'-triphosphoryl-3',4'-trihydroxy-2'-oxopentyl)-amino-4-oxopyrimidine | 2,5-Diaminopyrimidine nucleoside triphosphate ⇌ 2,5-Diamino-6-(5'-triphosphoryl-3',4'-trihydroxy-2'-oxopentyl)-amino-4-oxopyrimidine | cytoplasmic | - | - | -
2,5-Diamino-6-(5'-triphosphoryl-3',4'-trihydroxy-2'-oxopentyl)-amino-4-oxopyrimidine => 7,8-Dihydroneopterin 3'-triphosphate + H2O | 2,5-Diamino-6-(5'-triphosphoryl-3',4'-trihydroxy-2'-oxopentyl)-amino-4-oxopyrimidine → H2O + 7,8-Dihydroneopterin 3'-triphosphate | cytoplasmic | - | - | -
7,8-Dihydroneopterin 3'-triphosphate + H2O => 6-Carboxy-5,6,7,8-tetrahydropterin + Acetaldehyde + Triphosphate | H2O + 7,8-Dihydroneopterin 3'-triphosphate → 6-Carboxy-5,6,7,8-tetrahydropterin + Acetaldehyde + Triphosphate | cytoplasmic | - | - | -
6-Carboxy-5,6,7,8-tetrahydropterin => 7-Carboxy-7-carbaguanine + Ammonia | 6-Carboxy-5,6,7,8-tetrahydropterin → Ammonia + 7-Carboxy-7-carbaguanine | cytoplasmic | - | - | -
7-Carboxy-7-carbaguanine + Ammonia + ATP => 7-Cyano-7-carbaguanine + ADP + Orthophosphate + H2O | Ammonia + 7-Carboxy-7-carbaguanine + ATP → 7-Cyano-7-carbaguanine + ADP + Orthophosphate + H2O | cytoplasmic | - | - | -
3 H2O + 7,8-Dihydroneopterin 3'-triphosphate => 3 Orthophosphate + 7,8-Dihydroneopterin | 3 H2O + 7,8-Dihydroneopterin 3'-triphosphate → 3 Orthophosphate + 7,8-Dihydroneopterin | cytoplasmic | - | - | -
7,8-Dihydroneopterin <=> Glycolaldehyde + 6-(Hydroxymethyl)-7,8-dihydropterin | 7,8-Dihydroneopterin ⇌ Glycolaldehyde + 6-(Hydroxymethyl)-7,8-dihydropterin | cytoplasmic | - | - | -
ATP + 6-(Hydroxymethyl)-7,8-dihydropterin <=> AMP + 6-Hydroxymethyl-7,8-dihydropterin diphosphate | ATP + 6-(Hydroxymethyl)-7,8-dihydropterin ⇌ AMP + 6-Hydroxymethyl-7,8-dihydropterin diphosphate | cytoplasmic | - | - | -
6-Hydroxymethyl-7,8-dihydropterin diphosphate + 4-Aminobenzoate => Diphosphate + Dihydropteroate | 6-Hydroxymethyl-7,8-dihydropterin diphosphate + 4-Aminobenzoate → Diphosphate + Dihydropteroate | cytoplasmic | - | - | -
ATP + Dihydropteroate + L-Glutamate => ADP + Orthophosphate + Dihydrofolate | Dihydropteroate + ATP + L-Glutamate → ADP + Orthophosphate + Dihydrofolate | cytoplasmic | - | - | -
6-(Hydroxymethyl)-7,8-dihydropterin + 4-Aminobenzoate <=> Dihydropteroate + H2O | 4-Aminobenzoate + 6-(Hydroxymethyl)-7,8-dihydropterin ⇌ Dihydropteroate + H2O | cytoplasmic | - | - | -
Chorismate + L-Glutamine <=> 4-Amino-4-deoxychorismate + L-Glutamate | L-Glutamine + Chorismate ⇌ 4-Amino-4-deoxychorismate + L-Glutamate | cytoplasmic | - | - | -
4-Amino-4-deoxychorismate => 4-Aminobenzoate + Pyruvate | 4-Amino-4-deoxychorismate → 4-Aminobenzoate + Pyruvate | cytoplasmic | - | - | -
Precursor Z + 2 Thiocarboxy-[sulfur-carrier protein] => Molybdopterin + 2 Sulfur-carrier protein | 2 Thiocarboxy-[sulfur-carrier protein] + Precursor Z → Molybdopterin + 2 Sulfur-carrier protein | cytoplasmic | - | - | -

Subsystem: Folate biosynthesis